Exchange/demand reaction in Limosilactobacillus mucosae
Subsystem of Limosilactobacillus_mucosae_MAG_01_testmultiplegenomes (TheMEMOLab/SalmonMicrobialGenomeAtlas_SMGA), a genome-scale metabolic model of Limosilactobacillus mucosae. It holds 94 reactions and 31 genes.

- ATP + Water -> ADP + proton + hydrogenphosphate in the cytosol. Demand for ATP, Cytosolic, no gene assigned.
- -> DNA replication in the cytosol. DNA replication, encoded by Limosilactobacillus_mucosae_MAG_01__testmultiplegenomes.RAST.CDS.39 or (Limosilactobacillus_mucosae_MAG_01__testmultiplegenomes.RAST.CDS.469 and Limosilactobacillus_mucosae_MAG_01__testmultiplegenomes.RAST.CDS.417 and Limosilactobacillus_mucosae_MAG_01__testmultiplegenomes.RAST.CDS.129 and Limosilactobacillus_mucosae_MAG_01__testmultiplegenomes.RAST.CDS.528).
- -> Protein biosynthesis in the cytosol. Protein biosynthesis, encoded by Limosilactobacillus_mucosae_MAG_01__testmultiplegenomes.RAST.CDS.622 and Limosilactobacillus_mucosae_MAG_01__testmultiplegenomes.RAST.CDS.301 and Limosilactobacillus_mucosae_MAG_01__testmultiplegenomes.RAST.CDS.233 and Limosilactobacillus_mucosae_MAG_01__testmultiplegenomes.RAST.CDS.446 and Limosilactobacillus_mucosae_MAG_01__testmultiplegenomes.RAST.CDS.521 and Limosilactobacillus_mucosae_MAG_01__testmultiplegenomes.RAST.CDS.602 and Limosilactobacillus_mucosae_MAG_01__testmultiplegenomes.RAST.CDS.467 and (Limosilactobacillus_mucosae_MAG_01__testmultiplegenomes.RAST.CDS.445 or Limosilactobacillus_mucosae_MAG_01__testmultiplegenomes.RAST.CDS.15) and Limosilactobacillus_mucosae_MAG_01__testmultiplegenomes.RAST.CDS.456 and Limosilactobacillus_mucosae_MAG_01__testmultiplegenomes.RAST.CDS.227 and (Limosilactobacillus_mucosae_MAG_01__testmultiplegenomes.RAST.CDS.641 or Limosilactobacillus_mucosae_MAG_01__testmultiplegenomes.RAST.CDS.149) and Limosilactobacillus_mucosae_MAG_01__testmultiplegenomes.RAST.CDS.466 and Limosilactobacillus_mucosae_MAG_01__testmultiplegenomes.RAST.CDS.568 and Limosilactobacillus_mucosae_MAG_01__testmultiplegenomes.RAST.CDS.418 and Limosilactobacillus_mucosae_MAG_01__testmultiplegenomes.RAST.CDS.419 and Limosilactobacillus_mucosae_MAG_01__testmultiplegenomes.RAST.CDS.411 and Limosilactobacillus_mucosae_MAG_01__testmultiplegenomes.RAST.CDS.68 and Limosilactobacillus_mucosae_MAG_01__testmultiplegenomes.RAST.CDS.655 and Limosilactobacillus_mucosae_MAG_01__testmultiplegenomes.RAST.CDS.603 and Limosilactobacillus_mucosae_MAG_01__testmultiplegenomes.RAST.CDS.569 and Limosilactobacillus_mucosae_MAG_01__testmultiplegenomes.RAST.CDS.130 and Limosilactobacillus_mucosae_MAG_01__testmultiplegenomes.RAST.CDS.104.
- -> RNA transcription in the cytosol. RNA transcription, encoded by Limosilactobacillus_mucosae_MAG_01__testmultiplegenomes.RAST.CDS.527 and Limosilactobacillus_mucosae_MAG_01__testmultiplegenomes.RAST.CDS.37.
Boundary reactions, extracellular space, both ways: 1,2-Diacyl-sn-glycerol (dioctadecanoyl, n-C18:0); meso-2,6-Diaminoheptanedioate; 4-hydroxybenzoate; Acetate; Acetaldehyde; N-acetyl-D-glucosamine; S-Adenosyl-L-homocysteine; D-alanine; L-alanine; AMP; Arbutin; L-arginine; L-aspartate; Biotin; benzoate; Benzamide; calcium(2+); Cadmium; Choline; Choline sulfate; chorismate; Chloride; Carbon dioxide; Co2+; Cu2+; L-cysteine; Ethanol; Fe3+; Folate; D-Fructose; galactitol; D-Glucosamine; D-glucose; L-glutamate; Glycine; Glycerol; Guanosine; Oxidized glutathione; proton; Water; Hg2+; L-histidine; L-isoleucine; potassium; D-lactate; Lactose; L-leucine; L-lysine; Maltose; D-Mannose; D-Methionine; L-methionine; L-methionine-R-sulfoxide; L-Methionine Sulfoxide; magnesium; Mn2+; D-Mannitol; Sodium; Nicotinate; Ammonium; O2; Ornithine; Lead; L-phenylalanine; Protoheme; hydrogenphosphate; (R)-Pantothenate; L-proline; Putrescine; Riboflavin; Salicin; D-glucitol; D-serine; L-serine; Siroheme; sulfate; Spermidine; Succinate; Sucrose; Thiamin; L-threonine; Thymidine; Trehalose; L-tryptophan; L-tyrosine; uracil; L-valine; aldehydo-D-xylose; Zinc.
Boundary reactions, cytosol, both ways: Produced biomass.

Genes: Limosilactobacillus_mucosae_MAG_01__testmultiplegenomes.RAST.CDS.39, Limosilactobacillus_mucosae_MAG_01__testmultiplegenomes.RAST.CDS.469, Limosilactobacillus_mucosae_MAG_01__testmultiplegenomes.RAST.CDS.417, Limosilactobacillus_mucosae_MAG_01__testmultiplegenomes.RAST.CDS.129, Limosilactobacillus_mucosae_MAG_01__testmultiplegenomes.RAST.CDS.528, Limosilactobacillus_mucosae_MAG_01__testmultiplegenomes.RAST.CDS.622, Limosilactobacillus_mucosae_MAG_01__testmultiplegenomes.RAST.CDS.301, Limosilactobacillus_mucosae_MAG_01__testmultiplegenomes.RAST.CDS.233, Limosilactobacillus_mucosae_MAG_01__testmultiplegenomes.RAST.CDS.446, Limosilactobacillus_mucosae_MAG_01__testmultiplegenomes.RAST.CDS.521, Limosilactobacillus_mucosae_MAG_01__testmultiplegenomes.RAST.CDS.602, Limosilactobacillus_mucosae_MAG_01__testmultiplegenomes.RAST.CDS.467, Limosilactobacillus_mucosae_MAG_01__testmultiplegenomes.RAST.CDS.445, Limosilactobacillus_mucosae_MAG_01__testmultiplegenomes.RAST.CDS.15, Limosilactobacillus_mucosae_MAG_01__testmultiplegenomes.RAST.CDS.456, Limosilactobacillus_mucosae_MAG_01__testmultiplegenomes.RAST.CDS.227, Limosilactobacillus_mucosae_MAG_01__testmultiplegenomes.RAST.CDS.641, Limosilactobacillus_mucosae_MAG_01__testmultiplegenomes.RAST.CDS.149, Limosilactobacillus_mucosae_MAG_01__testmultiplegenomes.RAST.CDS.466, Limosilactobacillus_mucosae_MAG_01__testmultiplegenomes.RAST.CDS.568, Limosilactobacillus_mucosae_MAG_01__testmultiplegenomes.RAST.CDS.418, Limosilactobacillus_mucosae_MAG_01__testmultiplegenomes.RAST.CDS.419, Limosilactobacillus_mucosae_MAG_01__testmultiplegenomes.RAST.CDS.411, Limosilactobacillus_mucosae_MAG_01__testmultiplegenomes.RAST.CDS.68, Limosilactobacillus_mucosae_MAG_01__testmultiplegenomes.RAST.CDS.655, Limosilactobacillus_mucosae_MAG_01__testmultiplegenomes.RAST.CDS.603, Limosilactobacillus_mucosae_MAG_01__testmultiplegenomes.RAST.CDS.569, Limosilactobacillus_mucosae_MAG_01__testmultiplegenomes.RAST.CDS.130, Limosilactobacillus_mucosae_MAG_01__testmultiplegenomes.RAST.CDS.104, Limosilactobacillus_mucosae_MAG_01__testmultiplegenomes.RAST.CDS.527, Limosilactobacillus_mucosae_MAG_01__testmultiplegenomes.RAST.CDS.37